Transport, periplasmatic in Escherichia coli PA25 (part 5 of 6)
Subsystem of AGORA2 Escherichia coli PA25, a genome-scale metabolic model of Escherichia coli PA25, version 2.01. It holds 1129 reactions.

- D-Mannitol [periplasm] + Phosphoenolpyruvate [cytosol] -> D-Mannitol 1-phosphate [cytosol] + Pyruvate [cytosol]. mannitol transport via PEP:Pyr PTS, periplasmatic, no gene assigned.
- 3-(n-Morpholino)Propanesulfonic Acid [extracellular space] <-> 3-(n-Morpholino)Propanesulfonic Acid [periplasm]. 3-(n-Morpholino)Propanesulfonic Acid diffusion extracellular to periplasm, no gene assigned.
- ATP [cytosol] + Water [cytosol] + 3-(n-Morpholino)Propanesulfonic Acid [periplasm] -> ADP [cytosol] + proton [cytosol] + 3-(n-Morpholino)Propanesulfonic Acid [cytosol] + hydrogenphosphate [cytosol]. MOPS transport via ABC system, periplasmatic, no gene assigned.
- Menaquinone 7 [cytosol] -> Menaquinone 7 [periplasm]. Menaquinone 7 secretion, periplasmatic, no gene assigned.
- Menaquinone 7 [extracellular space] <-> Menaquinone 7 [periplasm]. Menaquinone 7 diffusion extracellular to periplasm, no gene assigned.
- Morphine 3-Glucuronide [extracellular space] <-> Morphine 3-Glucuronide [periplasm]. Morphine 3-Glucuronide diffusion extracellular to periplasm, no gene assigned.
- proton [periplasm] + Morphine 3-Glucuronide [periplasm] -> proton [cytosol] + Morphine 3-Glucuronide [cytosol]. Glucuronate transport in via proton symport Morphine 3-Glucuronide, periplasmatic, no gene assigned.
- Morphine 6-Glucuronide [extracellular space] <-> Morphine 6-Glucuronide [periplasm]. Morphine 6-Glucuronide diffusion extracellular to periplasm, no gene assigned.
- proton [periplasm] + Morphine 6-Glucuronide [periplasm] -> proton [cytosol] + Morphine 6-Glucuronide [cytosol]. Glucuronate transport in via proton symport Morphine 6-Glucuronide, periplasmatic, no gene assigned.
- Morphine [cytosol] -> Morphine [periplasm]. beta-glucuronidase reaction product export Morphine, periplasmatic, no gene assigned.
- Morphine [extracellular space] <-> Morphine [periplasm]. Morphine diffusion extracellular to periplasm, no gene assigned.
- methanesulfonate [extracellular space] <-> methanesulfonate [periplasm]. methanesulfonate diffusion extracellular to periplasm, no gene assigned.
- ATP [cytosol] + Water [cytosol] + methanesulfonate [periplasm] -> ADP [cytosol] + proton [cytosol] + methanesulfonate [cytosol] + hydrogenphosphate [cytosol]. methanesulfonate transport via ABC system (periplasm), periplasmatic, no gene assigned.
- 5-Methyltetrahydrofolate [cytosol] -> 5-Methyltetrahydrofolate [periplasm]. Transport of Thf, Extracellular , periplasmatic, no gene assigned.
- Metronidazole Beta-D-Glucuronide [extracellular space] <-> Metronidazole Beta-D-Glucuronide [periplasm]. Metronidazole Beta-D-Glucuronide diffusion extracellular to periplasm, no gene assigned.
- proton [periplasm] + Metronidazole Beta-D-Glucuronide [periplasm] -> proton [cytosol] + Metronidazole Beta-D-Glucuronide [cytosol]. Glucuronate transport in via proton symport Metronidazole Beta-D-Glucuronide, periplasmatic, no gene assigned.
- Metronidazole [cytosol] -> Metronidazole [periplasm]. beta-glucuronidase reaction product export Metronidazole, periplasmatic, no gene assigned.
- Metronidazole [extracellular space] <-> Metronidazole [periplasm]. Metronidazole diffusion extracellular to periplasm, no gene assigned.
- Sodium [extracellular space] <-> Sodium [periplasm]. Sodium diffusion extracellular to periplasm, no gene assigned.
- proton [cytosol] + Nicotinate [cytosol] <-> proton [periplasm] + Nicotinate [periplasm]. Nicotinic acid transport by proton symport reversible, periplasmatic, no gene assigned.
- Nicotinate [extracellular space] <-> Nicotinate [periplasm]. Nicotinate diffusion extracellular to periplasm, no gene assigned.
- proton [periplasm] + Sodium [cytosol] <-> proton [cytosol] + Sodium [periplasm]. Sodium Proton Antiporter (H:Na Is 1:1), periplasmatic, no gene assigned.
- proton [cytosol] + Nicotinamide [cytosol] <-> proton [periplasm] + Nicotinamide [periplasm]. Nicotinamide transport by proton symport reversible, periplasmatic, no gene assigned.
- Nicotinamide [extracellular space] <-> Nicotinamide [periplasm]. Nicotinamide diffusion extracellular to periplasm, no gene assigned.
- Nitrosochloramphenicol [extracellular space] <-> Nitrosochloramphenicol [periplasm]. Nitrosochloramphenicol diffusion extracellular to periplasm, no gene assigned.
- Ammonium [periplasm] <-> Ammonium [cytosol]. Transport of Ammonium ion, periplasmatic, no gene assigned.
- Ammonium [extracellular space] <-> Ammonium [periplasm]. Ammonium diffusion extracellular to periplasm, no gene assigned.
- NMN [extracellular space] <-> NMN [periplasm]. NMN diffusion extracellular to periplasm, no gene assigned.
- NMN [periplasm] -> NMN [cytosol]. NMN permease, periplasmatic, no gene assigned.
- Nitrite [extracellular space] <-> Nitrite [periplasm]. Nitrite diffusion extracellular to periplasm, no gene assigned.
- proton [periplasm] + Nitrite [periplasm] -> proton [cytosol] + Nitrite [cytosol]. nitrite transport in via proton symport, irreversible, periplasmatic, no gene assigned.
- Nitrite [cytosol] + Nitrate [periplasm] -> Nitrite [periplasm] + Nitrate [cytosol]. nitrate transport in via nitrite antiport, periplasmatic, no gene assigned.
- Nitrate [extracellular space] <-> Nitrate [periplasm]. Nitrate diffusion extracellular to periplasm, no gene assigned.
- ATP [cytosol] + Water [cytosol] + Nitrate [periplasm] -> ADP [cytosol] + proton [cytosol] + Nitrate [cytosol] + hydrogenphosphate [cytosol]. nitrate transport via ABC system, periplasmatic (EC 3.6.3.26), no gene assigned.
- Nisoldipine (M5) Glucuronide [extracellular space] <-> Nisoldipine (M5) Glucuronide [periplasm]. Nisoldipine (M5) Glucuronide diffusion extracellular to periplasm, no gene assigned.
- proton [periplasm] + Nisoldipine (M5) Glucuronide [periplasm] -> proton [cytosol] + Nisoldipine (M5) Glucuronide [cytosol]. Glucuronate transport in via proton symport Nisoldipine (M5) Glucuronide, periplasmatic, no gene assigned.
- Nisoldipine (M5) [cytosol] -> Nisoldipine (M5) [periplasm]. beta-glucuronidase reaction product export Nisoldipine (M5), periplasmatic, no gene assigned.
- Nisoldipine (M5) [extracellular space] <-> Nisoldipine (M5) [periplasm]. Nisoldipine (M5) diffusion extracellular to periplasm, no gene assigned.
- Norverapamil Glucuronide [extracellular space] <-> Norverapamil Glucuronide [periplasm]. Norverapamil Glucuronide diffusion extracellular to periplasm, no gene assigned.
- proton [periplasm] + Norverapamil Glucuronide [periplasm] -> proton [cytosol] + Norverapamil Glucuronide [cytosol]. Glucuronate transport in via proton symport Norverapamil Glucuronide, periplasmatic, no gene assigned.
- Norverapamil [extracellular space] <-> Norverapamil [periplasm]. Norverapamil diffusion extracellular to periplasm, no gene assigned.
- Nitrazepam, Benzalin, Neozepam [extracellular space] <-> Nitrazepam, Benzalin, Neozepam [periplasm]. Nitrazepam, Benzalin, Neozepam diffusion extracellular to periplasm, no gene assigned.
- N-Hydroxylated Phenacetin Glucuronide [extracellular space] <-> N-Hydroxylated Phenacetin Glucuronide [periplasm]. N-Hydroxylated Phenacetin Glucuronide diffusion extracellular to periplasm, no gene assigned.
- N-Hydroxylated Phenacetin Glucuronide [periplasm] + proton [periplasm] -> N-Hydroxylated Phenacetin Glucuronide [cytosol] + proton [cytosol]. Glucuronate transport in via proton symport N-Hydroxylated Phenacetin Glucuronide, periplasmatic, no gene assigned.
- N-Hydroxylated Phenacetin [cytosol] -> N-Hydroxylated Phenacetin [periplasm]. beta-glucuronidase reaction product export N-Hydroxylated Phenacetin, periplasmatic, no gene assigned.
- N-Hydroxylated Phenacetin [extracellular space] <-> N-Hydroxylated Phenacetin [periplasm]. N-Hydroxylated Phenacetin diffusion extracellular to periplasm, no gene assigned.
- O2 [periplasm] -> O2 [cytosol]. O2 transport in via diffusion, periplasmatic, no gene assigned.
- O2 [extracellular space] <-> O2 [periplasm]. O2 diffusion extracellular to periplasm, no gene assigned.
- octadecanoate (n-C18:0) [extracellular space] <-> octadecanoate (n-C18:0) [periplasm]. octadecanoate (n-C18:0) diffusion extracellular to periplasm, no gene assigned.
- proton [periplasm] + octadecanoate (n-C18:0) [periplasm] -> proton [cytosol] + octadecanoate (n-C18:0) [cytosol]. Octadecanoate transport via proton symport, periplasmatic, no gene assigned.
- O-Desmethylepigalantamine Glucuronide [extracellular space] <-> O-Desmethylepigalantamine Glucuronide [periplasm]. O-Desmethylepigalantamine Glucuronide diffusion extracellular to periplasm, no gene assigned.
- proton [periplasm] + O-Desmethylepigalantamine Glucuronide [periplasm] -> proton [cytosol] + O-Desmethylepigalantamine Glucuronide [cytosol]. Glucuronate transport in via proton symport O-Desmethylepigalantamine Glucuronide, periplasmatic, no gene assigned.
- O-Desmethylepigalantamine [cytosol] -> O-Desmethylepigalantamine [periplasm]. beta-glucuronidase reaction product export O-Desmethylepigalantamine, periplasmatic, no gene assigned.
- O-Desmethylepigalantamine [extracellular space] <-> O-Desmethylepigalantamine [periplasm]. O-Desmethylepigalantamine diffusion extracellular to periplasm, no gene assigned.
- O-Desmethylgalantamine Glucuronide [extracellular space] <-> O-Desmethylgalantamine Glucuronide [periplasm]. O-Desmethylgalantamine Glucuronide diffusion extracellular to periplasm, no gene assigned.
- proton [periplasm] + O-Desmethylgalantamine Glucuronide [periplasm] -> proton [cytosol] + O-Desmethylgalantamine Glucuronide [cytosol]. Glucuronate transport in via proton symport O-Desmethylgalantamine Glucuronide, periplasmatic, no gene assigned.
- O-Desmethylgalantamine [cytosol] -> O-Desmethylgalantamine [periplasm]. beta-glucuronidase reaction product export O-Desmethylgalantamine, periplasmatic, no gene assigned.
- O-Desmethylgalantamine [extracellular space] <-> O-Desmethylgalantamine [periplasm]. O-Desmethylgalantamine diffusion extracellular to periplasm, no gene assigned.
- Etravarine Monohydroxylated Glucuronide (M7) [extracellular space] <-> Etravarine Monohydroxylated Glucuronide (M7) [periplasm]. Etravarine Monohydroxylated Glucuronide (M7) diffusion extracellular to periplasm, no gene assigned.
- proton [periplasm] + Etravarine Monohydroxylated Glucuronide (M7) [periplasm] -> proton [cytosol] + Etravarine Monohydroxylated Glucuronide (M7) [cytosol]. Glucuronate transport in via proton symport Etravarine Monohydroxylated Glucuronide (M7), periplasmatic, no gene assigned.
- Etravarine Monohydroxylated (M1, M2, M3) [cytosol] -> Etravarine Monohydroxylated (M1, M2, M3) [periplasm]. beta-glucuronidase reaction product export Etravarine Monohydroxylated (M1  M2  M3), periplasmatic, no gene assigned.
- Etravarine Monohydroxylated (M1, M2, M3) [extracellular space] <-> Etravarine Monohydroxylated (M1, M2, M3) [periplasm]. Etravarine Monohydroxylated (M1, M2, M3) diffusion extracellular to periplasm, no gene assigned.
- Phenobarbital O-Glucuronide [extracellular space] <-> Phenobarbital O-Glucuronide [periplasm]. Phenobarbital O-Glucuronide diffusion extracellular to periplasm, no gene assigned.
- proton [periplasm] + Phenobarbital O-Glucuronide [periplasm] -> proton [cytosol] + Phenobarbital O-Glucuronide [cytosol]. Glucuronate transport in via proton symport Phenobarbital O-Glucuronide, periplasmatic, no gene assigned.
- P-Hydroxyphenobarbital [cytosol] -> P-Hydroxyphenobarbital [periplasm]. beta-glucuronidase reaction product export P-Hydroxyphenobarbital, periplasmatic, no gene assigned.
- P-Hydroxyphenobarbital [extracellular space] <-> P-Hydroxyphenobarbital [periplasm]. P-Hydroxyphenobarbital diffusion extracellular to periplasm, no gene assigned.
- phenylacetate [extracellular space] <-> phenylacetate [periplasm]. phenylacetate diffusion extracellular to periplasm, no gene assigned.
- proton [periplasm] + phenylacetate [periplasm] <-> proton [cytosol] + phenylacetate [cytosol]. phenylacetate transport in via proton symporter, periplasmatic, no gene assigned.
- Lead [extracellular space] <-> Lead [periplasm]. Lead diffusion extracellular to periplasm, no gene assigned.
- ATP [cytosol] + Water [cytosol] + Lead [cytosol] -> ADP [cytosol] + proton [cytosol] + Lead [periplasm] + hydrogenphosphate [cytosol]. Lead (Pb+2) ABC transporter, periplasmatic, no gene assigned.
- p-Cresol [extracellular space] <-> p-Cresol [periplasm]. p-Cresol diffusion extracellular to periplasm, no gene assigned.
- proton [periplasm] + p-Cresol [periplasm] <-> proton [cytosol] + p-Cresol [cytosol]. p-cresol transport via proton symport, periplasmatic, no gene assigned.
- Protoheme [extracellular space] <-> Protoheme [periplasm]. Protoheme diffusion extracellular to periplasm, no gene assigned.
- ATP [cytosol] + Water [cytosol] + Protoheme [periplasm] -> ADP [cytosol] + proton [cytosol] + Protoheme [cytosol] + hydrogenphosphate [cytosol]. Heme transport via ABC system, periplasmatic, no gene assigned.
- L-phenylalanine [extracellular space] <-> L-phenylalanine [periplasm]. L-phenylalanine diffusion extracellular to periplasm, no gene assigned.
- proton [periplasm] + L-phenylalanine [periplasm] -> proton [cytosol] + L-phenylalanine [cytosol]. L-phenylalanine transport via proton symport, periplasmatic, no gene assigned.
- L-phenylalanine [periplasm] <-> L-phenylalanine [cytosol]. Transport of L-Phenylalanine  via Diffusion, periplasmatic, no gene assigned.
- 3-(3-Hydroxyphenyl)Propionate Glucuronide [extracellular space] <-> 3-(3-Hydroxyphenyl)Propionate Glucuronide [periplasm]. 3-(3-Hydroxyphenyl)Propionate Glucuronide diffusion extracellular to periplasm, no gene assigned.
- proton [periplasm] + 3-(3-Hydroxyphenyl)Propionate Glucuronide [periplasm] -> proton [cytosol] + 3-(3-Hydroxyphenyl)Propionate Glucuronide [cytosol]. Glucuronate transport in via proton symport 3-(3-Hydroxyphenyl)Propionate Glucuronide, periplasmatic, no gene assigned.
- p-hydroxyphenylpropionic acid [cytosol] -> p-hydroxyphenylpropionic acid [periplasm]. beta-glucuronidase reaction product export 3-(3-hydroxyphenyl)propionate, periplasmatic, no gene assigned.
- p-hydroxyphenylpropionic acid [extracellular space] <-> p-hydroxyphenylpropionic acid [periplasm]. p-hydroxyphenylpropionic acid diffusion extracellular to periplasm, no gene assigned.
- Phenacetin Glucuronide [extracellular space] <-> Phenacetin Glucuronide [periplasm]. Phenacetin Glucuronide diffusion extracellular to periplasm, no gene assigned.
- proton [periplasm] + Phenacetin Glucuronide [periplasm] -> proton [cytosol] + Phenacetin Glucuronide [cytosol]. Glucuronate transport in via proton symport Phenacetin Glucuronide, periplasmatic, no gene assigned.
- Pimelate [extracellular space] <-> Pimelate [periplasm]. Pimelate diffusion extracellular to periplasm, no gene assigned.
- Pimelate [periplasm] <-> Pimelate [cytosol]. pimelate transport via diffusion, reversible, periplasmatic, no gene assigned.
- ATP [cytosol] + Water [cytosol] + hydrogenphosphate [periplasm] -> ADP [cytosol] + proton [cytosol] + 2 hydrogenphosphate [cytosol]. phosphate transport via ABC system, periplasmatic, no gene assigned.
- proton [periplasm] + hydrogenphosphate [periplasm] -> proton [cytosol] + hydrogenphosphate [cytosol]. PIt6b irreversible, periplasmatic, no gene assigned.
- 3 Sodium [periplasm] + hydrogenphosphate [periplasm] -> 3 Sodium [cytosol] + hydrogenphosphate [cytosol]. PIt7ir, periplasmatic, no gene assigned.
- hydrogenphosphate [extracellular space] <-> hydrogenphosphate [periplasm]. hydrogenphosphate diffusion extracellular to periplasm, no gene assigned.
- (R)-Pantothenate [extracellular space] <-> (R)-Pantothenate [periplasm]. (R)-Pantothenate diffusion extracellular to periplasm, no gene assigned.
- Sodium [periplasm] + (R)-Pantothenate [periplasm] -> Sodium [cytosol] + (R)-Pantothenate [cytosol]. Pantothenate sodium symporter, periplasmatic, no gene assigned.
- proton [cytosol] + Propionate [cytosol] <-> proton [periplasm] + Propionate [periplasm]. Propionate transport via proton symport reversible, periplasmatic, no gene assigned.
- Propionate [extracellular space] <-> Propionate [periplasm]. propionate diffusion extracellular to periplasm, no gene assigned.
- proton [cytosol] + Diphosphate [cytosol] -> proton [periplasm] + Diphosphate [periplasm]. Diphosphate export via proton symport, periplasmatic, no gene assigned.
- Diphosphate [extracellular space] <-> Diphosphate [periplasm]. Diphosphate diffusion extracellular to periplasm, no gene assigned.
- Phenylpropanoate [extracellular space] <-> Phenylpropanoate [periplasm]. Phenylpropanoate diffusion extracellular to periplasm, no gene assigned.
- proton [periplasm] + Phenylpropanoate [periplasm] <-> proton [cytosol] + Phenylpropanoate [cytosol]. 3-phenylpropionate transport via proton symport, reversible, periplasmatic, no gene assigned.
- Probenecid Acyl Beta-D-Glucuronide [extracellular space] <-> Probenecid Acyl Beta-D-Glucuronide [periplasm]. Probenecid Acyl Beta-D-Glucuronide diffusion extracellular to periplasm, no gene assigned.
- proton [periplasm] + Probenecid Acyl Beta-D-Glucuronide [periplasm] -> proton [cytosol] + Probenecid Acyl Beta-D-Glucuronide [cytosol]. Glucuronate transport in via proton symport Probenecid Acyl Beta-D-Glucuronide, periplasmatic, no gene assigned.
- Probenecid [cytosol] -> Probenecid [periplasm]. beta-glucuronidase reaction product export Probenecid, periplasmatic, no gene assigned.
- Probenecid [extracellular space] <-> Probenecid [periplasm]. Probenecid diffusion extracellular to periplasm, no gene assigned.
- Prontosil Glucuronide [extracellular space] <-> Prontosil Glucuronide [periplasm]. Prontosil Glucuronide diffusion extracellular to periplasm, no gene assigned.
- proton [periplasm] + Prontosil Glucuronide [periplasm] -> proton [cytosol] + Prontosil Glucuronide [cytosol]. Glucuronate transport in via proton symport Prontosil Glucuronide, periplasmatic, no gene assigned.
- Prontosil [cytosol] -> Prontosil [periplasm]. beta-glucuronidase reaction product export Prontosil, periplasmatic, no gene assigned.
- Prontosil [extracellular space] <-> Prontosil [periplasm]. Prontosil diffusion extracellular to periplasm, no gene assigned.
- Propranolol Glucuronide [extracellular space] <-> Propranolol Glucuronide [periplasm]. Propranolol Glucuronide diffusion extracellular to periplasm, no gene assigned.
- proton [periplasm] + Propranolol Glucuronide [periplasm] -> proton [cytosol] + Propranolol Glucuronide [cytosol]. Glucuronate transport in via proton symport Propranolol Glucuronide, periplasmatic, no gene assigned.
- Propranolol [cytosol] -> Propranolol [periplasm]. beta-glucuronidase reaction product export Propranolol, periplasmatic, no gene assigned.
- Propranolol [extracellular space] <-> Propranolol [periplasm]. Propranolol diffusion extracellular to periplasm, no gene assigned.
- L-proline [extracellular space] <-> L-proline [periplasm]. L-proline diffusion extracellular to periplasm, no gene assigned.
- L-proline [periplasm] <-> L-proline [cytosol]. Transport of Proline via Pat4, periplasmatic, no gene assigned.
- ATP [cytosol] + Water [cytosol] + L-proline [periplasm] -> ADP [cytosol] + proton [cytosol] + hydrogenphosphate [cytosol] + L-proline [cytosol]. L-proline transport via ABC system, periplasmatic, no gene assigned.
- proton [periplasm] + L-proline [periplasm] -> proton [cytosol] + L-proline [cytosol]. L proline transport in via proton symport, periplasmatic, no gene assigned.
- Sodium [periplasm] + L-proline [periplasm] -> Sodium [cytosol] + L-proline [cytosol]. Na+/Proline-L Symporter, periplasmatic, no gene assigned.
- Paroxetine Mii Glucuronide [extracellular space] <-> Paroxetine Mii Glucuronide [periplasm]. Paroxetine Mii Glucuronide diffusion extracellular to periplasm, no gene assigned.
- proton [periplasm] + Paroxetine Mii Glucuronide [periplasm] -> proton [cytosol] + Paroxetine Mii Glucuronide [cytosol]. Glucuronate transport in via proton symport Paroxetine Mii Glucuronide, periplasmatic, no gene assigned.
- Paroxetine Mii [cytosol] -> Paroxetine Mii [periplasm]. beta-glucuronidase reaction product export Paroxetine Mii, periplasmatic, no gene assigned.
- Paroxetine Mii [extracellular space] <-> Paroxetine Mii [periplasm]. Paroxetine Mii diffusion extracellular to periplasm, no gene assigned.
- Paroxetine Mi Glucuronide [extracellular space] <-> Paroxetine Mi Glucuronide [periplasm]. Paroxetine Mi Glucuronide diffusion extracellular to periplasm, no gene assigned.
- proton [periplasm] + Paroxetine Mi Glucuronide [periplasm] -> proton [cytosol] + Paroxetine Mi Glucuronide [cytosol]. Glucuronate transport in via proton symport Paroxetine Mi Glucuronide, periplasmatic, no gene assigned.
- Paroxetine Mi [cytosol] -> Paroxetine Mi [periplasm]. beta-glucuronidase reaction product export Paroxetine Mi, periplasmatic, no gene assigned.
- Paroxetine Mi [extracellular space] <-> Paroxetine Mi [periplasm]. Paroxetine Mi diffusion extracellular to periplasm, no gene assigned.
- pitavastatin-glucuronide [extracellular space] <-> pitavastatin-glucuronide [periplasm]. pitavastatin-glucuronide diffusion extracellular to periplasm, no gene assigned.
- proton [periplasm] + pitavastatin-glucuronide [periplasm] -> proton [cytosol] + pitavastatin-glucuronide [cytosol]. Glucuronate transport in via proton symport pitavastatin-glucuronide, periplasmatic, no gene assigned.
- pitavastatin [cytosol] -> pitavastatin [periplasm]. beta-glucuronidase reaction product export pitavastatin, periplasmatic, no gene assigned.
- pitavastatin [extracellular space] <-> pitavastatin [periplasm]. pitavastatin diffusion extracellular to periplasm, no gene assigned.
- pravastatin glucuronide [extracellular space] <-> pravastatin glucuronide [periplasm]. pravastatin glucuronide diffusion extracellular to periplasm, no gene assigned.
- proton [periplasm] + pravastatin glucuronide [periplasm] -> proton [cytosol] + pravastatin glucuronide [cytosol]. Glucuronate transport in via proton symport pravastatin glucuronide, periplasmatic, no gene assigned.
- pravastatin [cytosol] -> pravastatin [periplasm]. beta-glucuronidase reaction product export pravastatin, periplasmatic, no gene assigned.
- pravastatin [extracellular space] <-> pravastatin [periplasm]. pravastatin diffusion extracellular to periplasm, no gene assigned.
- Pyridoxamine [extracellular space] <-> Pyridoxamine [periplasm]. Pyridoxamine diffusion extracellular to periplasm, no gene assigned.
- ATP [cytosol] + Water [cytosol] + Pyridoxamine [periplasm] -> ADP [cytosol] + proton [cytosol] + hydrogenphosphate [cytosol] + Pyridoxamine [cytosol]. Pyridoxamine transport via ECF transporter, periplasmatic, no gene assigned.
- Pyridoxine [extracellular space] <-> Pyridoxine [periplasm]. Pyridoxine diffusion extracellular to periplasm, no gene assigned.
- ATP [cytosol] + Water [cytosol] + Pyridoxine [periplasm] -> ADP [cytosol] + proton [cytosol] + hydrogenphosphate [cytosol] + Pyridoxine [cytosol]. Pyridoxine transport via ECF transporter, periplasmatic, no gene assigned.
- Pyridoxal [extracellular space] <-> Pyridoxal [periplasm]. Pyridoxal diffusion extracellular to periplasm, no gene assigned.
- ATP [cytosol] + Water [cytosol] + Pyridoxal [periplasm] -> ADP [cytosol] + proton [cytosol] + hydrogenphosphate [cytosol] + Pyridoxal [cytosol]. Pyridoxal transport via ECF transporter, periplasmatic, no gene assigned.
- Ubiquinone-8 [extracellular space] <-> Ubiquinone-8 [periplasm]. Ubiquinone-8 diffusion extracellular to periplasm, no gene assigned.
- Lactam N-Glucuronide Of R406 [extracellular space] <-> Lactam N-Glucuronide Of R406 [periplasm]. Lactam N-Glucuronide Of R406 diffusion extracellular to periplasm, no gene assigned.
- proton [periplasm] + Lactam N-Glucuronide Of R406 [periplasm] -> proton [cytosol] + Lactam N-Glucuronide Of R406 [cytosol]. Glucuronate transport in via proton symport Lactam N-Glucuronide Of R406, periplasmatic, no gene assigned.
- R406 [cytosol] -> R406 [periplasm]. beta-glucuronidase reaction product export R406, periplasmatic, no gene assigned.
- R406 [extracellular space] <-> R406 [periplasm]. R406 diffusion extracellular to periplasm, no gene assigned.
- Glucuronide R529 [extracellular space] <-> Glucuronide R529 [periplasm]. Glucuronide R529 diffusion extracellular to periplasm, no gene assigned.
- proton [periplasm] + Glucuronide R529 [periplasm] -> proton [cytosol] + Glucuronide R529 [cytosol]. Glucuronate transport in via proton symport Glucuronide R529, periplasmatic, no gene assigned.
- R529 [cytosol] -> R529 [periplasm]. beta-glucuronidase reaction product export R529, periplasmatic, no gene assigned.
- R529 [extracellular space] <-> R529 [periplasm]. R529 diffusion extracellular to periplasm, no gene assigned.
- R788 (Fostamatinib) [extracellular space] <-> R788 (Fostamatinib) [periplasm]. R788 (Fostamatinib) diffusion extracellular to periplasm, no gene assigned.
- regorafenib-N-ß-glucuronide [extracellular space] <-> regorafenib-N-ß-glucuronide [periplasm]. regorafenib-N-?î?Ö-glucuronide diffusion extracellular to periplasm, no gene assigned.
- proton [periplasm] + regorafenib-N-ß-glucuronide [periplasm] -> proton [cytosol] + regorafenib-N-ß-glucuronide [cytosol]. Glucuronate transport in via proton symport regorafenib-glucuronide, periplasmatic, no gene assigned.
- Regorafenib [cytosol] -> Regorafenib [periplasm]. beta-glucuronidase reaction product export regorafenib, periplasmatic, no gene assigned.
- Regorafenib [extracellular space] <-> Regorafenib [periplasm]. Regorafenib diffusion extracellular to periplasm, no gene assigned.
- Repaglinide Acyl-Beta-D-Glucuronide [extracellular space] <-> Repaglinide Acyl-Beta-D-Glucuronide [periplasm]. Repaglinide Acyl-Beta-D-Glucuronide diffusion extracellular to periplasm, no gene assigned.
- proton [periplasm] + Repaglinide Acyl-Beta-D-Glucuronide [periplasm] -> proton [cytosol] + Repaglinide Acyl-Beta-D-Glucuronide [cytosol]. Glucuronate transport in via proton symport Repaglinide Acyl-Beta-D-Glucuronide, periplasmatic, no gene assigned.
- Repaglinide [cytosol] -> Repaglinide [periplasm]. beta-glucuronidase reaction product export Repaglinide, periplasmatic, no gene assigned.
- Repaglinide [extracellular space] <-> Repaglinide [periplasm]. Repaglinide diffusion extracellular to periplasm, no gene assigned.
- Riboflavin [extracellular space] <-> Riboflavin [periplasm]. Riboflavin diffusion extracellular to periplasm, no gene assigned.
- proton [periplasm] + Riboflavin [periplasm] <-> proton [cytosol] + Riboflavin [cytosol]. riboflavin transport in via proton symport reversible, periplasmatic, no gene assigned.
- D-ribose [extracellular space] <-> D-ribose [periplasm]. D-ribose diffusion extracellular to periplasm, no gene assigned.
- ATP [cytosol] + Water [cytosol] + D-ribose [periplasm] -> ADP [cytosol] + proton [cytosol] + hydrogenphosphate [cytosol] + D-ribose [cytosol]. D-ribose transport via ABC system, periplasmatic (EC 3.6.3.17), no gene assigned.
- ATP [cytosol] + Water [cytosol] + D-ribose [cytosol] -> ADP [cytosol] + proton [cytosol] + hydrogenphosphate [cytosol] + D-ribose [periplasm]. D-ribose transport out via ABC system, periplasmatic, no gene assigned.
- SKF 104557 Carbamyl Glucuronide [extracellular space] <-> SKF 104557 Carbamyl Glucuronide [periplasm]. SKF 104557 Carbamyl Glucuronide diffusion extracellular to periplasm, no gene assigned.
- proton [periplasm] + SKF 104557 Carbamyl Glucuronide [periplasm] -> proton [cytosol] + SKF 104557 Carbamyl Glucuronide [cytosol]. Glucuronate transport in via proton symport SKF 104557 Carbamyl Glucuronide, periplasmatic, no gene assigned.
- SKF 104557 (N-Despropyl Ropinirole) [cytosol] -> SKF 104557 (N-Despropyl Ropinirole) [periplasm]. beta-glucuronidase reaction product export SKF 104557  (N-Despropyl Ropinirole), periplasmatic, no gene assigned.
- SKF 104557 (N-Despropyl Ropinirole) [extracellular space] <-> SKF 104557 (N-Despropyl Ropinirole) [periplasm]. SKF 104557  (N-Despropyl Ropinirole) diffusion extracellular to periplasm, no gene assigned.
- SKF 96990 Glucuronide [extracellular space] <-> SKF 96990 Glucuronide [periplasm]. SKF 96990 Glucuronide diffusion extracellular to periplasm, no gene assigned.
- proton [periplasm] + SKF 96990 Glucuronide [periplasm] -> proton [cytosol] + SKF 96990 Glucuronide [cytosol]. Glucuronate transport in via proton symport SKF 96990 Glucuronide, periplasmatic, no gene assigned.
- SKF 96990 [cytosol] -> SKF 96990 [periplasm]. beta-glucuronidase reaction product export SKF 96990, periplasmatic, no gene assigned.
- SKF 96990 [extracellular space] <-> SKF 96990 [periplasm]. SKF 96990 diffusion extracellular to periplasm, no gene assigned.
- SKF 89124 Glucuronide [extracellular space] <-> SKF 89124 Glucuronide [periplasm]. SKF 89124 Glucuronide diffusion extracellular to periplasm, no gene assigned.
- proton [periplasm] + SKF 89124 Glucuronide [periplasm] -> proton [cytosol] + SKF 89124 Glucuronide [cytosol]. Glucuronate transport in via proton symport SKF 89124 Glucuronide, periplasmatic, no gene assigned.
- Hydroxy Ropinirole [cytosol] -> Hydroxy Ropinirole [periplasm]. beta-glucuronidase reaction product export Hydroxy Ropinirole, periplasmatic, no gene assigned.
- Hydroxy Ropinirole [extracellular space] <-> Hydroxy Ropinirole [periplasm]. Hydroxy Ropinirole diffusion extracellular to periplasm, no gene assigned.
- rosuvastatin-glucuronide [extracellular space] <-> rosuvastatin-glucuronide [periplasm]. rosuvastatin-glucuronide diffusion extracellular to periplasm, no gene assigned.
- proton [periplasm] + rosuvastatin-glucuronide [periplasm] -> proton [cytosol] + rosuvastatin-glucuronide [cytosol]. Glucuronate transport in via proton symport rosuvastatin-glucuronide, periplasmatic, no gene assigned.
- rosuvastatin [cytosol] -> rosuvastatin [periplasm]. beta-glucuronidase reaction product export rosuvastatin, periplasmatic, no gene assigned.
- rosuvastatin [extracellular space] <-> rosuvastatin [periplasm]. rosuvastatin diffusion extracellular to periplasm, no gene assigned.
- R-6-Hydroxywarfarin Glucuronate [extracellular space] <-> R-6-Hydroxywarfarin Glucuronate [periplasm]. R-6-Hydroxywarfarin Glucuronate diffusion extracellular to periplasm, no gene assigned.
- R-6-Hydroxywarfarin Glucuronate [periplasm] + proton [periplasm] -> R-6-Hydroxywarfarin Glucuronate [cytosol] + proton [cytosol]. Glucuronate transport in via proton symport R-6-Hydroxywarfarin Glucuronate, periplasmatic, no gene assigned.
- R-6-Hydroxywarfarin [cytosol] -> R-6-Hydroxywarfarin [periplasm]. beta-glucuronidase reaction product export R-6-Hydroxywarfarin, periplasmatic, no gene assigned.
- R-6-Hydroxywarfarin [extracellular space] <-> R-6-Hydroxywarfarin [periplasm]. R-6-Hydroxywarfarin diffusion extracellular to periplasm, no gene assigned.
- R-7-Hydroxy Warfarin Glucuronate [extracellular space] <-> R-7-Hydroxy Warfarin Glucuronate [periplasm]. R-7-Hydroxy Warfarin Glucuronate diffusion extracellular to periplasm, no gene assigned.
- R-7-Hydroxy Warfarin Glucuronate [periplasm] + proton [periplasm] -> R-7-Hydroxy Warfarin Glucuronate [cytosol] + proton [cytosol]. Glucuronate transport in via proton symport R-7-Hydroxy Warfarin Glucuronate, periplasmatic, no gene assigned.
- R-7-Hydroxywarfarin [cytosol] -> R-7-Hydroxywarfarin [periplasm]. beta-glucuronidase reaction product export R-7-Hydroxywarfarin, periplasmatic, no gene assigned.
- R-7-Hydroxywarfarin [extracellular space] <-> R-7-Hydroxywarfarin [periplasm]. R-7-Hydroxywarfarin diffusion extracellular to periplasm, no gene assigned.
- R-8-Hydroxywarfarin Glucuronate [extracellular space] <-> R-8-Hydroxywarfarin Glucuronate [periplasm]. R-8-Hydroxywarfarin Glucuronate diffusion extracellular to periplasm, no gene assigned.
- R-8-Hydroxywarfarin Glucuronate [periplasm] + proton [periplasm] -> R-8-Hydroxywarfarin Glucuronate [cytosol] + proton [cytosol]. Glucuronate transport in via proton symport R-8-Hydroxywarfarin Glucuronate, periplasmatic, no gene assigned.
- R-8-Hydroxywarfarin [cytosol] -> R-8-Hydroxywarfarin [periplasm]. beta-glucuronidase reaction product export R-8-Hydroxywarfarin, periplasmatic, no gene assigned.
- R-8-Hydroxywarfarin [extracellular space] <-> R-8-Hydroxywarfarin [periplasm]. R-8-Hydroxywarfarin diffusion extracellular to periplasm, no gene assigned.
- Salicin [extracellular space] <-> Salicin [periplasm]. Salicin diffusion extracellular to periplasm, no gene assigned.
- Phosphoenolpyruvate [cytosol] + Salicin [periplasm] -> Pyruvate [cytosol] + Salicin 6-phosphate [cytosol]. salicin transport via PEP:Pyr PTS, periplasmatic, no gene assigned.
- D-glucitol [extracellular space] <-> D-glucitol [periplasm]. D-glucitol diffusion extracellular to periplasm, no gene assigned.
- Phosphoenolpyruvate [cytosol] + D-glucitol [periplasm] -> Pyruvate [cytosol] + D-Sorbitol 6-phosphate [cytosol]. D sorbitol transport via PEPPyr PTS, periplasmatic, no gene assigned.
- Sb-611855 (Intermediate Of M3) [cytosol] -> Sb-611855 (Intermediate Of M3) [periplasm]. beta-glucuronidase reaction product export Sb-611855 (Intermediate Of M3), periplasmatic, no gene assigned.
- Sb-611855 (Intermediate Of M3) [extracellular space] <-> Sb-611855 (Intermediate Of M3) [periplasm]. Sb-611855 (Intermediate Of M3) diffusion extracellular to periplasm, no gene assigned.
- Sb_Y (Intermediate Of M4) [cytosol] -> Sb_Y (Intermediate Of M4) [periplasm]. beta-glucuronidase reaction product export Sb_Y (Intermediate Of M4), periplasmatic, no gene assigned.
- Sb_Y (Intermediate Of M4) [extracellular space] <-> Sb_Y (Intermediate Of M4) [periplasm]. Sb_Y (Intermediate Of M4) diffusion extracellular to periplasm, no gene assigned.
- SCH 488128 [extracellular space] <-> SCH 488128 [periplasm]. SCH 488128 diffusion extracellular to periplasm, no gene assigned.
- proton [periplasm] + SCH 488128 [periplasm] -> proton [cytosol] + SCH 488128 [cytosol]. Glucuronate transport in via proton symport SCH 488128, periplasmatic, no gene assigned.